One subsystem of Path2Models BMID000000140633, a genome-scale metabolic model of Buchnera aphidicola str. Ak (Acyrthosiphon kondoi): 1 reaction and 1 gene.
The model assigns no subsystems; reactions are grouped by the KEGG pathway of their KEGG reaction, so a group may be only a fragment of its pathway. Arrows are two-way because the pipeline did not curate directions.

reaction | equation | compartment | EC | gene rule | PMID
Palmitoyl-CoA hydrolase | H2O + palmitoyl-CoA ⇌ H(+) + palmitate + CoA | intracellular | 3.1.2.2, 3.1.2.22 | BAKON_276 | -

Subsystem: Fatty acid elongation